# Cardiolipin Biosynthesis CL(i-12:0/i-20:0/a-21:0/i-21:0)[rac] (PW614816)

Organism: Bos taurus
Category: Metabolic
Propagated by homology from PW500801

## Summary
Cardiolipin (CL) is an important component of the inner mitochondrial membrane where it constitutes about 20% of the total lipid composition. It is essential for the optimal function of numerous enzymes that are involved in mitochondrial energy metabolism (Wikipedia). Cardiolipin biosynthesis occurs mainly in the mitochondria, but there also exists an alternative synthesis route for CDP-diacylglycerol that takes place in the endoplasmic reticulum. This second route may supplement this pathway. All membrane-localized enzymes are coloured dark green in the image. First, dihydroxyacetone phosphate (or glycerone phosphate) from glycolysis is used by the cytosolic enzyme glycerol-3-phosphate dehydrogenase [NAD(+)] to synthesize sn-glycerol 3-phosphate. Second, the mitochondrial outer membrane enzyme glycerol-3-phosphate acyltransferase esterifies an acyl-group to the sn-1 position of sn-glycerol 3-phosphate to form 1-acyl-sn-glycerol 3-phosphate (lysophosphatidic acid or LPA). Third, the enzyme 1-acyl-sn-glycerol-3-phosphate acyltransferase converts LPA into phosphatidic acid (PA or 1,2-diacyl-sn-glycerol 3-phosphate) by esterifying an acyl-group to the sn-2 position of the glycerol backbone. PA is then transferred to the inner mitochondrial membrane to continue cardiolipin synthesis. Fourth, magnesium-dependent phosphatidate cytidylyltransferase catalyzes the conversion of PA into CDP-diacylglycerol. Fifth, CDP-diacylglycerol--glycerol-3-phosphate 3-phosphatidyltransferase synthesizes phosphatidylglycerophosphate (PGP). Sixth, phosphatidylglycerophosphatase and protein-tyrosine phosphatase dephosphorylates PGP to form phosphatidylglycerol (PG). Last, cardiolipin synthase catalyzes the synthesis of cardiolipin by transferring a phosphatidyl group from a second CDP-diacylglycerol to PG. It requires a divalent metal cation cofactor.

## Reactions among these elements
1. Dihydroxyacetone phosphate + NADH => Glycerol 3-phosphate + NAD; catalyst: Glycerol-3-phosphate dehydrogenase [NAD(+)], cytoplasmic (GPD1)
2. Isododecanoyl-CoA + Glycerol 3-phosphate => Coenzyme A + LysoPA(i-12:0/0:0); catalyst: Glycerol-3-phosphate acyltransferase
3. LysoPA(i-12:0/0:0) + Isoeicosanoyl-CoA => PA(i-12:0/i-20:0) + Coenzyme A; catalyst: 1-Acyl-sn-glycerol-3-phosphate acyltransferase epsilon
4. Cytidine triphosphate + PA(i-12:0/i-20:0) => Pyrophosphate + CDP-DG(i-12:0/i-20:0); catalyst: Phosphatidate cytidylyltransferase 2
5. CDP-DG(i-12:0/i-20:0) + Glycerol 3-phosphate => PGP(i-12:0/i-20:0) + Cytidine monophosphate; catalyst: CDP-diacylglycerol--glycerol-3-phosphate 3-phosphatidyltransferase, mitochondrial

## Proteins
Glycerol-3-phosphate dehydrogenase [NAD(+)], cytoplasmic (GPD1, Q5EA88); Glycerol-3-phosphate dehydrogenase [NAD(+)], cytoplasmic (GPD1, Q2HJE6); Phosphatidate cytidylyltransferase 2 (CDS2, A0JNC1); CDP-diacylglycerol--glycerol-3-phosphate 3-phosphatidyltransferase, mitochondrial (PGS1, Q2KJ28); Glycerol-3-phosphate acyltransferase; 1-Acyl-sn-glycerol-3-phosphate acyltransferase epsilon; Phosphatidylglycerophosphatase and protein-tyrosine phosphatase 1; Cardiolipin synthase

## Genes in the diagram
GPAM, AGPAT4, PTPMT1, CRLS1

## Metabolites
CDP-DG(a-21:0/i-21:0); CDP-DG(i-12:0/i-20:0); Coenzyme A; Cytidine monophosphate; Cytidine triphosphate; Dihydroxyacetone phosphate; Glycerol 3-phosphate; Hydrogen Ion; Isododecanoyl-CoA; Isoeicosanoyl-CoA; LysoPA(i-12:0/0:0); NAD; NADH; PA(i-12:0/i-20:0); PG(16:0/16:0); PGP(i-12:0/i-20:0); Phosphate; Pyrophosphate; Water